AGORA2 Escherichia coli KTE33: Vitamin B6 metabolism
Organism: Escherichia coli KTE33
15 reactions and 22 genes.

- 2-(Acetamidomethylene)succinate + 2 Water + proton → Acetate + Carbon dioxide + Ammonium + Succinic semialdehyde in the cytosol. 2-(Acetamidomethylene)succinate amidohydrolase (deaminating,decarboxylating), encoded by WP_016158811.1. MetaNetX MNXR93730.
- D-Erythrose 4-phosphate + Water + Nicotinamide adenine dinucleotide ⇌ 4-Phospho-D-erythronate + 2 proton + Nicotinamide adenine dinucleotide - reduced in the cytosol. Erythrose 4-phosphate dehydrogenase (EC 1.2.1.72), encoded by 1169351.3.677.peg. MetaNetX MNXR1822.
- 4-Phospho-D-erythronate + Nicotinamide adenine dinucleotide ⇌ proton + Nicotinamide adenine dinucleotide - reduced + 2-Oxo-3-hydroxy-4-phosphobutanoate in the cytosol. Erythronate 4-phosphate (4per) dehydrogenase (EC 1.1.1.290), encoded by 1169351.3.1400_3.peg or 1169351.3.3043_4.peg or 1169351.3.3133_4.peg. MetaNetX MNXR4160.
- L-glutamate + 2-Oxo-3-hydroxy-4-phosphobutanoate ⇌ 2-Oxoglutarate + O-Phospho-4-hydroxy-L-threonine in the cytosol. O-Phospho-4-hydroxy-L-threonine:2-oxoglutarate aminotransferase (EC 2.6.1.52), encoded by 1169351.3.20.peg. MetaNetX MNXR32039.
- Water + O-Phospho-4-hydroxy-L-threonine → 4-Hydroxy-L-threonine + hydrogenphosphate in the cytosol. 4-Hydroxy-L-threonine synthase (EC 4.2.3.1), encoded by WEW_RS07035 or WP_016159426.1. MetaNetX MNXR239.
- Nicotinamide adenine dinucleotide + O-Phospho-4-hydroxy-L-threonine ⇌ 2-Amino-3-oxo-4-phosphonooxybutyrate + proton + Nicotinamide adenine dinucleotide - reduced in the cytosol. NAD-dependent threonine 4-phosphate dehydrogenase (EC 1.1.1.262), encoded by 1169351.3.2490_6.peg. MetaNetX MNXR85368.
- 2-Amino-3-oxo-4-phosphonooxybutyrate + proton → 3-Amino-2-oxopropyl phosphate + Carbon dioxide in the cytosol. 4-hydroxythreonine-4-phosphate dehydrogenase (EC 1.1.1.262), encoded by WEW_RS07245 or WP_016159401.1. MetaNetX MNXR85587.
- 3-Amino-2-oxopropyl phosphate + 1-deoxy-D-xylulose 5-phosphate → 2 Water + proton + Pyridoxine 5-phosphate + hydrogenphosphate in the cytosol. pyridoxine 5-phosphate synthase (EC 2.6.99.2), encoded by 1169351.3.1600.peg. MetaNetX MNXR8716.
- O2 + Pyridoxine 5-phosphate → Hydrogen peroxide + Pyridoxal 5-phosphate in the cytosol. Pyridoxine 5-Phosphate Oxidase (EC 1.4.3.5), encoded by 1169351.3.451.peg. MetaNetX MNXR4138.
- Nicotinamide adenine dinucleotide + Pyridoxine 5-phosphate → proton + Nicotinamide adenine dinucleotide - reduced + Pyridoxal 5-phosphate in the cytosol. pyridoxine 5-phosphate oxidase (anaerboic (EC 1.4.3.5), no gene assigned.
- Nicotinamide adenine dinucleotide + O-Phospho-4-hydroxy-L-threonine ⇌ 3-Amino-2-oxopropyl phosphate + Carbon dioxide + Nicotinamide adenine dinucleotide - reduced in the cytosol. 4-(phosphonooxy)threonine:NAD oxidoreductase, encoded by WEW_RS07245 or WP_016159401.1.
- ATP + Pyridoxamine → ADP + proton + Pyridoxamine 5-phosphate in the cytosol. Pyridoxamine Kinase (EC 2.7.1.35), encoded by (WEW_RS13730 or WP_016158208.1 or WEW_RS18795) or (WEW_RS07030 or WP_016159427.1). Rhea 25107; KEGG R02493; MetaNetX MNXR103357.
- Water + O2 + Pyridoxamine 5-phosphate → Hydrogen peroxide + Ammonium + Pyridoxal 5-phosphate in the cytosol. Pyridoxamine 5-Phosphate Oxidase (EC 1.4.3.5), encoded by WEW_RS18805 or WP_001282304.1. MetaNetX MNXR84084.
- ATP + Pyridoxal → ADP + proton + Pyridoxal 5-phosphate in the cytosol. Pyridoxal Kinase (EC 2.7.1.35), encoded by 1169351.3.1474_11.peg or 1169351.3.453_11.peg. Rhea 10227; KEGG R00174; MetaNetX MNXR103361.
- ATP + Pyridoxine → ADP + proton + Pyridoxine 5-phosphate in the cytosol. Pyridoxine Kinase (EC 2.7.1.35), encoded by (WEW_RS18795 or WEW_RS13730 or WP_016158208.1) or (WEW_RS07030 or WP_016159427.1). Rhea 25111; KEGG R01909; MetaNetX MNXR103362.